# Metabolic pathways - Corallococcus coralloides (part 3 of 8)
KEGG pathway ccx01100
Organism: Corallococcus coralloides (Prokaryotes > Bacteria > Myxococcota > Corallococcus)
Genes are placed on KEGG's reference pathway by orthology. The organism may not use every step.

## Glutathione biosynthesis, glutamate => glutathione (module M00118, complete in this genome)
1) L-Glutamate <=> gamma-L-Glutamyl-L-cysteine. ATP + L-Glutamate + L-Cysteine <=> ADP + Orthophosphate + gamma-L-Glutamyl-L-cysteine (R00894, EC 6.3.2.2). Catalysed by glutamate---cysteine ligase: gshA (COCOR_06316).
2) gamma-L-Glutamyl-L-cysteine <=> Glutathione. ATP + gamma-L-Glutamyl-L-cysteine + Glycine <=> ADP + Orthophosphate + Glutathione (R00497, EC 6.3.2.3). Catalysed by glutathione synthase: gshB (COCOR_00025).

## Proline degradation, proline => glutamate (module M00970, complete in this genome)
1) L-Proline <=> (S)-1-Pyrroline-5-carboxylate. L-Proline + Quinone <=> (S)-1-Pyrroline-5-carboxylate + Hydroquinone (R01253, EC 1.5.5.2). Catalysed by proline dehydrogenase: putA (COCOR_07996).
2) (S)-1-Pyrroline-5-carboxylate <=> L-Glutamate 5-semialdehyde. L-Glutamate 5-semialdehyde <=> (S)-1-Pyrroline-5-carboxylate + H2O (R03314). Non-enzymatic.
3) L-Glutamate 5-semialdehyde <=> L-Glutamate. L-Glutamate 5-semialdehyde + NADP+ + H2O <=> L-Glutamate + NADPH + H+ (R13148, EC 1.2.1.88). Catalysed by 1-pyrroline-5-carboxylate dehydrogenase: pruA (COCOR_06415).

## UDP-GlcA/GalA biosynthesis, UDP-Glc => UDP-GlcA => UDP-GalA (module M00999, complete in this genome)
1) UDP-glucose <=> UDP-glucuronate. UDP-glucose + H2O + 2 NAD+ <=> UDP-glucuronate + 2 NADH + 2 H+ (R00286, EC 1.1.1.22). Catalysed by UDPglucose 6-dehydrogenase: rkpK (COCOR_00988), udg (COCOR_01693).
2) UDP-glucuronate <=> UDP-D-galacturonate (R01385, EC 5.1.3.6). Catalysed by UDP-glucuronate 4-epimerase: galE3 (COCOR_03939).

## Tetrahydrofolate biosynthesis, GTP => THF (module M00126, partly present)
1) GTP <=> Formamidopyrimidine nucleoside triphosphate. Reaction R00428 (folE), as in step 1 of module M00988.
2) Formamidopyrimidine nucleoside triphosphate <=> 2,5-Diaminopyrimidine nucleoside triphosphate. Reaction R05046 (folE), as in step 2 of module M00988.
3) 2,5-Diaminopyrimidine nucleoside triphosphate <=> 2,5-Diamino-6-(5'-triphosphoryl-3',4'-trihydroxy-2'-oxopentyl)-amino-4-oxopyrimidine. Reaction R05048 (folE), as in step 3 of module M00988.
4) 2,5-Diamino-6-(5'-triphosphoryl-3',4'-trihydroxy-2'-oxopentyl)-amino-4-oxopyrimidine <=> 7,8-Dihydroneopterin 3'-triphosphate. Reaction R04639 (folE), as in step 4 of module M00988.
5) 7,8-Dihydroneopterin 3'-triphosphate <=> Dihydroneopterin phosphate. Reaction R04638. No gene is listed for this step.
6) Dihydroneopterin phosphate <=> 7,8-Dihydroneopterin. Reaction R04621. No gene is listed for this step.
Alternative to steps 5-6: 7,8-Dihydroneopterin 3'-triphosphate <=> 7,8-Dihydroneopterin. 7,8-Dihydroneopterin 3'-triphosphate + 3 H2O <=> 7,8-Dihydroneopterin + 3 Orthophosphate (R04620, EC 3.1.3.1). Catalysed by alkaline phosphatase D: phoD (COCOR_01279).
7) 7,8-Dihydroneopterin <=> 6-(Hydroxymethyl)-7,8-dihydropterin. Reaction R03504. No gene is listed for this step.
8) 6-(Hydroxymethyl)-7,8-dihydropterin <=> 6-Hydroxymethyl-7,8-dihydropterin diphosphate. ATP + 6-(Hydroxymethyl)-7,8-dihydropterin <=> AMP + 6-Hydroxymethyl-7,8-dihydropterin diphosphate (R03503, EC 2.7.6.3). Catalysed by 2-amino-4-hydroxy-6-hydroxymethyldihydropteridine diphosphokinase: folK (COCOR_06472).
9) From the product of step 7: 6-(Hydroxymethyl)-7,8-dihydropterin <=> Dihydropteroate. 6-(Hydroxymethyl)-7,8-dihydropterin + 4-Aminobenzoate <=> Dihydropteroate + H2O (R03066, EC 2.5.1.15). Catalysed by dihydropteroate synthase: folP (COCOR_03547).
10) From the product of step 8: 6-Hydroxymethyl-7,8-dihydropterin diphosphate <=> Dihydropteroate. 6-Hydroxymethyl-7,8-dihydropterin diphosphate + 4-Aminobenzoate <=> Diphosphate + Dihydropteroate (R03067, EC 2.5.1.15). Catalysed by dihydropteroate synthase: folP.
11) Dihydropteroate <=> Dihydrofolate. ATP + Dihydropteroate + L-Glutamate <=> ADP + Orthophosphate + Dihydrofolate (R02237, EC 6.3.2.12, 6.3.2.17). Catalysed by dihydrofolate synthase / folylpolyglutamate synthase: folC (COCOR_05332).
12) Dihydrofolate <=> Tetrahydrofolate. Tetrahydrofolate + NAD+ <=> Dihydrofolate + NADH + H+ (R00936, EC 1.5.1.3). Catalysed by dihydrofolate reductase: folA (COCOR_06489). Alternatively: Tetrahydrofolate + NADP+ <=> Dihydrofolate + NADPH + H+ (R00939, EC 1.5.1.3). Catalysed by dihydrofolate reductase: folA.

## KDO2-lipid A biosynthesis, Raetz pathway, LpxL-LpxM type (module M00060, partly present)
1) UDP-N-acetyl-alpha-D-glucosamine <=> UDP-3-O-(3-hydroxytetradecanoyl)-N-acetylglucosamine. (3R)-3-Hydroxytetradecanoyl-[acyl-carrier protein] + UDP-N-acetyl-alpha-D-glucosamine <=> Acyl-carrier protein + UDP-3-O-(3-hydroxytetradecanoyl)-N-acetylglucosamine (R04567, EC 2.3.1.129). Catalysed by UDP-N-acetylglucosamine acyltransferase: lpxA (COCOR_02671).
2) UDP-3-O-(3-hydroxytetradecanoyl)-N-acetylglucosamine <=> UDP-3-O-(3-hydroxytetradecanoyl)-D-glucosamine. UDP-3-O-(3-hydroxytetradecanoyl)-N-acetylglucosamine + H2O <=> UDP-3-O-(3-hydroxytetradecanoyl)-D-glucosamine + Acetate (R04587, EC 3.5.1.108). Catalysed by UDP-3-O-[3-hydroxymyristoyl] N-acetylglucosamine deacetylase: lpxC (COCOR_02486).
3) UDP-3-O-(3-hydroxytetradecanoyl)-D-glucosamine <=> UDP-2,3-bis(3-hydroxytetradecanoyl)glucosamine. UDP-3-O-(3-hydroxytetradecanoyl)-D-glucosamine + (3R)-3-Hydroxytetradecanoyl-[acyl-carrier protein] <=> UDP-2,3-bis(3-hydroxytetradecanoyl)glucosamine + Acyl-carrier protein (R04550, EC 2.3.1.191). Catalysed by UDP-3-O-[3-hydroxymyristoyl] glucosamine N-acyltransferase: lpxD (COCOR_02669).
4) UDP-2,3-bis(3-hydroxytetradecanoyl)glucosamine <=> Lipid X. UDP-2,3-bis(3-hydroxytetradecanoyl)glucosamine + H2O <=> UMP + Lipid X (R04549, EC 3.6.1.54). Catalysed by UDP-2,3-diacylglucosamine hydrolase: COCOR_02672.
5) UDP-2,3-bis(3-hydroxytetradecanoyl)glucosamine + Lipid X <=> Lipid A disaccharide. UDP-2,3-bis(3-hydroxytetradecanoyl)glucosamine + Lipid X <=> UDP + Lipid A disaccharide (R04606, EC 2.4.1.182). Catalysed by lipid-A-disaccharide synthase: lpxB (COCOR_02677).
6) Lipid A disaccharide <=> 2,3,2'3'-Tetrakis(3-hydroxytetradecanoyl)-D-glucosaminyl-1,6-beta-D-glucosamine 1,4'-bisphosphate. ATP + Lipid A disaccharide <=> ADP + 2,3,2'3'-Tetrakis(3-hydroxytetradecanoyl)-D-glucosaminyl-1,6-beta-D-glucosamine 1,4'-bisphosphate (R04657, EC 2.7.1.130). Catalysed by tetraacyldisaccharide 4'-kinase: lpxK (COCOR_02684).
7) 2,3,2'3'-Tetrakis(3-hydroxytetradecanoyl)-D-glucosaminyl-1,6-beta-D-glucosamine 1,4'-bisphosphate <=> 3-Deoxy-D-manno-octulosonyl-lipid IV(A). 2,3,2'3'-Tetrakis(3-hydroxytetradecanoyl)-D-glucosaminyl-1,6-beta-D-glucosamine 1,4'-bisphosphate + CMP-3-deoxy-D-manno-octulosonate <=> 3-Deoxy-D-manno-octulosonyl-lipid IV(A) + CMP (R04658, EC 2.4.99.12). Catalysed by 3-deoxy-D-manno-octulosonic-acid transferase: kdtA (COCOR_02681).
8) 3-Deoxy-D-manno-octulosonyl-lipid IV(A) <=> KDO2-lipid IVA. 3-Deoxy-D-manno-octulosonyl-lipid IV(A) + CMP-3-deoxy-D-manno-octulosonate <=> KDO2-lipid IVA + CMP (R05074, EC 2.4.99.13). Catalysed by 3-deoxy-D-manno-octulosonic-acid transferase: kdtA.
9) KDO2-lipid IVA <=> Lauroyl-KDO2-lipid IV(A). Dodecanoyl-[acyl-carrier protein] + KDO2-lipid IVA <=> Lauroyl-KDO2-lipid IV(A) + Acyl-carrier protein (R05146, EC 2.3.1.241). Catalysed by Kdo2-lipid IVA lauroyltransferase/acyltransferase: lpxP (COCOR_00246), htrB (COCOR_00994).
10) Lauroyl-KDO2-lipid IV(A) <=> KDO2-lipid A. Reaction R05075. No gene is listed for this step.

## Reductive citrate cycle (Arnon-Buchanan cycle) (module M00173, partly present)
1) Acetyl-CoA <=> Pyruvate. Reaction R01196 or R10866. No gene is listed for this step.
2) Pyruvate <=> Phosphoenolpyruvate. ATP + Pyruvate + H2O <=> AMP + Phosphoenolpyruvate + Orthophosphate (R00199, EC 2.7.9.2). Catalysed by pyruvate, water dikinase: ppsA (COCOR_06732).
3) Phosphoenolpyruvate <=> Oxaloacetate. Orthophosphate + Oxaloacetate <=> H2O + Phosphoenolpyruvate + CO2 (R00345, EC 4.1.1.31). Catalysed by phosphoenolpyruvate carboxylase: ppc (COCOR_04769).
4) Oxaloacetate <=> (S)-Malate. Reaction R00342 (mdh), as in step 10 of module M00009.
5) (S)-Malate <=> Fumarate. Reaction R01082 (fumB, fumC), as in step 9 of module M00009.
6) Fumarate <=> Succinate. Reaction R02164 (sdhA, sdhB, sdhC), as in step 8 of module M00009.
7) Succinate <=> Succinyl-CoA. Reaction R00405 (sucD, sucC), as in step 7 of module M00009.
8) Succinyl-CoA <=> 2-Oxoglutarate. Reaction R01197. No gene is listed for this step.
9) 2-Oxoglutarate <=> Isocitrate. Reaction R00267 (icd), as in step 3 of module M00009.
10) Isocitrate <=> cis-Aconitate. Reaction R01900 (acnA), as in step 2 of module M00009.
11) cis-Aconitate <=> Citrate. Reaction R01325 (acnA), as in step 2 of module M00009.
12) Citrate <=> (3S)-Citryl-CoA. Reaction R01322. No gene is listed for this step.
13) (3S)-Citryl-CoA <=> Oxaloacetate + Acetyl-CoA. Reaction R00354. No gene is listed for this step.

## Riboflavin biosynthesis, plants and bacteria, GTP => riboflavin/FMN/FAD (module M00125, partly present)
1) GTP <=> 2,5-Diamino-6-(5-phospho-D-ribosylamino)pyrimidin-4(3H)-one. GTP + 4 H2O <=> Formate + 2,5-Diamino-6-(5-phospho-D-ribosylamino)pyrimidin-4(3H)-one + 2 Orthophosphate (R00425, EC 3.5.4.25). Catalysed by GTP cyclohydrolase II: ribA (COCOR_03731); 3,4-dihydroxy 2-butanone 4-phosphate synthase / GTP cyclohydrolase II: ribBA (COCOR_04689).
2) 2,5-Diamino-6-(5-phospho-D-ribosylamino)pyrimidin-4(3H)-one <=> 5-Amino-6-(5'-phosphoribosylamino)uracil. 2,5-Diamino-6-(5-phospho-D-ribosylamino)pyrimidin-4(3H)-one + H2O <=> 5-Amino-6-(5'-phosphoribosylamino)uracil + Ammonia (R03459, EC 3.5.4.26). Catalysed by diaminohydroxyphosphoribosylaminopyrimidine deaminase / 5-amino-6-(5-phosphoribosylamino)uracil reductase: ribD (COCOR_02632).
3) 5-Amino-6-(5'-phosphoribosylamino)uracil <=> 5-Amino-6-(5'-phospho-D-ribitylamino)uracil. 5-Amino-6-(5'-phospho-D-ribitylamino)uracil + NADP+ <=> 5-Amino-6-(5'-phosphoribosylamino)uracil + NADPH + H+ (R03458, EC 1.1.1.193). Catalysed by diaminohydroxyphosphoribosylaminopyrimidine deaminase / 5-amino-6-(5-phosphoribosylamino)uracil reductase: ribD.
4) 5-Amino-6-(5'-phospho-D-ribitylamino)uracil <=> 5-Amino-6-(1-D-ribitylamino)uracil. Reaction R07280. No gene is listed for this step.
5) New starting compound: D-Ribulose 5-phosphate <=> L-3,4-Dihydroxybutan-2-one 4-phosphate. D-Ribulose 5-phosphate <=> L-3,4-Dihydroxybutan-2-one 4-phosphate + Formate (R07281, EC 4.1.99.12). Catalysed by 3,4-dihydroxy 2-butanone 4-phosphate synthase / GTP cyclohydrolase II: ribBA.
6) 5-Amino-6-(1-D-ribitylamino)uracil + L-3,4-Dihydroxybutan-2-one 4-phosphate <=> 6,7-Dimethyl-8-(D-ribityl)lumazine. 5-Amino-6-(1-D-ribitylamino)uracil + L-3,4-Dihydroxybutan-2-one 4-phosphate <=> 6,7-Dimethyl-8-(D-ribityl)lumazine + 2 H2O + Orthophosphate (R04457, EC 2.5.1.78). Catalysed by 6,7-dimethyl-8-ribityllumazine synthase: ribH (COCOR_02634).
7) 6,7-Dimethyl-8-(D-ribityl)lumazine <=> Riboflavin. 2 6,7-Dimethyl-8-(D-ribityl)lumazine <=> Riboflavin + 5-Amino-6-(1-D-ribitylamino)uracil (R00066, EC 2.5.1.9). Catalysed by riboflavin synthase: ribE (COCOR_02633).
8) Riboflavin <=> FMN. ATP + Riboflavin <=> ADP + FMN (R00549, EC 2.7.1.26). Catalysed by riboflavin kinase / FMN adenylyltransferase: ribF (COCOR_06289).
9) FMN <=> FAD. ATP + FMN <=> Diphosphate + FAD (R00161, EC 2.7.7.2). Catalysed by riboflavin kinase / FMN adenylyltransferase: ribF.

## Methionine salvage pathway (module M00034, partly present)
1) L-Methionine <=> S-Adenosyl-L-methionine. Orthophosphate + Diphosphate + S-Adenosyl-L-methionine <=> ATP + L-Methionine + H2O (R00177, EC 2.5.1.6). Catalysed by S-adenosylmethionine synthetase: metK (COCOR_07116).
2) S-Adenosyl-L-methionine <=> S-Adenosylmethioninamine. Reaction R00178 (speD), as in step 3 of module M00133.
3) S-Adenosylmethioninamine <=> 5'-Methylthioadenosine. Reaction R01920 (speE1, speE2, speE), as in step 4 of module M00133.
4) 5'-Methylthioadenosine <=> 5-Methylthio-D-ribose. Reaction R01401. No gene is listed for this step.
5) 5-Methylthio-D-ribose <=> S-Methyl-5-thio-D-ribose 1-phosphate. Reaction R04143. No gene is listed for this step.
Alternative to steps 4-5: 5'-Methylthioadenosine <=> S-Methyl-5-thio-D-ribose 1-phosphate. 5'-Methylthioadenosine + Orthophosphate <=> Adenine + S-Methyl-5-thio-D-ribose 1-phosphate (R01402, EC 2.4.2.28). Catalysed by 5'-methylthioadenosine phosphorylase: xapA (COCOR_06482), mtaP (COCOR_07001); purine-nucleoside/S-methyl-5'-thioadenosine phosphorylase / adenosine deaminase: COCOR_05060.
6) S-Methyl-5-thio-D-ribose 1-phosphate <=> S-Methyl-5-thio-D-ribulose 1-phosphate (R04420, EC 5.3.1.23). Catalysed by methylthioribose-1-phosphate isomerase: mtnA (COCOR_07000).
7) S-Methyl-5-thio-D-ribulose 1-phosphate <=> 2,3-Diketo-5-methylthiopentyl-1-phosphate. S-Methyl-5-thio-D-ribulose 1-phosphate <=> 2,3-Diketo-5-methylthiopentyl-1-phosphate + H2O (R07392, EC 4.2.1.109). Catalysed by methylthioribulose-1-phosphate dehydratase: mtnB (COCOR_07004).
8) 2,3-Diketo-5-methylthiopentyl-1-phosphate <=> 2-Hydroxy-3-keto-5-methylthiopentenyl-1-phosphate. Reaction R07393. No gene is listed for this step.
9) 2-Hydroxy-3-keto-5-methylthiopentenyl-1-phosphate <=> 1,2-Dihydroxy-5-(methylthio)pent-1-en-3-one. Reaction R07394. No gene is listed for this step.
Alternative to steps 8-9: 2,3-Diketo-5-methylthiopentyl-1-phosphate <=> 1,2-Dihydroxy-5-(methylthio)pent-1-en-3-one. 2,3-Diketo-5-methylthiopentyl-1-phosphate + H2O <=> 1,2-Dihydroxy-5-(methylthio)pent-1-en-3-one + Orthophosphate (R07395, EC 3.1.3.77). Catalysed by enolase-phosphatase E1: masA (COCOR_07002).
10) 1,2-Dihydroxy-5-(methylthio)pent-1-en-3-one <=> 4-Methylthio-2-oxobutanoic acid. 1,2-Dihydroxy-5-(methylthio)pent-1-en-3-one + Oxygen <=> 4-Methylthio-2-oxobutanoic acid + Formate (R07364, EC 1.13.11.54). Catalysed by 1,2-dihydroxy-3-keto-5-methylthiopentene dioxygenase: mtnD (COCOR_07003).
11) 4-Methylthio-2-oxobutanoic acid => L-Methionine. Reaction R07396 or R12507. No gene is listed for this step.

## Gluconeogenesis, oxaloacetate => fructose-6P (module M00003, partly present)
1) Oxaloacetate <=> Phosphoenolpyruvate. GTP + Oxaloacetate <=> GDP + Phosphoenolpyruvate + CO2 (R00431, EC 4.1.1.32). Catalysed by phosphoenolpyruvate carboxykinase (GTP): pckG (COCOR_01172). Alternatively: ITP + Oxaloacetate <=> IDP + Phosphoenolpyruvate + CO2 (R00726, EC 4.1.1.32). Catalysed by phosphoenolpyruvate carboxykinase (GTP): pckG.
2) Phosphoenolpyruvate <=> 2-Phospho-D-glycerate. Reaction R00658 (eno), as in step 9 of module M00001.
3) 2-Phospho-D-glycerate <=> 3-Phospho-D-glycerate. Reaction R01518 (gpmA, cobC), as in step 8 of module M00001.
4) 3-Phospho-D-glycerate <=> 3-Phospho-D-glyceroyl phosphate. Reaction R01512 (pgk), as in step 7 of module M00001.
5) 3-Phospho-D-glyceroyl phosphate <=> D-Glyceraldehyde 3-phosphate. Reaction R01061 (gapA), as in step 6 of module M00001.
6) D-Glyceraldehyde 3-phosphate <=> Glycerone phosphate. Reaction R01015 (tpiA), as in step 5 of module M00001.
7) Glycerone phosphate + D-Glyceraldehyde 3-phosphate <=> D-Fructose 1,6-bisphosphate. Reaction R01068 (COCOR_01449, fba2), as in step 4 of module M00001.
8) D-Fructose 1,6-bisphosphate <=> D-Fructose 6-phosphate. Reaction R00762. No gene is listed for this step.

## Menaquinone biosynthesis, chorismate (+ polyprenyl-PP) => menaquinol (module M00116, partly present)
1) Chorismate <=> Isochorismate (R01717, EC 5.4.4.2). Catalysed by isochorismate synthase: dhbC (COCOR_04374); menaquinone-specific isochorismate synthase: pchA (COCOR_04516).
2) Isochorismate <=> 2-Succinyl-5-enolpyruvyl-6-hydroxy-3-cyclohexene-1-carboxylate. Isochorismate + 2-Oxoglutarate <=> 2-Succinyl-5-enolpyruvyl-6-hydroxy-3-cyclohexene-1-carboxylate + CO2 (R08165, EC 2.2.1.9). Catalysed by 2-succinyl-5-enolpyruvyl-6-hydroxy-3-cyclohexene-1-carboxylate synthase: menD (COCOR_04515).
3) 2-Succinyl-5-enolpyruvyl-6-hydroxy-3-cyclohexene-1-carboxylate <=> (1R,6R)-6-Hydroxy-2-succinylcyclohexa-2,4-diene-1-carboxylate. 2-Succinyl-5-enolpyruvyl-6-hydroxy-3-cyclohexene-1-carboxylate <=> (1R,6R)-6-Hydroxy-2-succinylcyclohexa-2,4-diene-1-carboxylate + Pyruvate (R08166, EC 4.2.99.20). Catalysed by 2-succinyl-6-hydroxy-2,4-cyclohexadiene-1-carboxylate synthase: ytxM (COCOR_04514).
4) (1R,6R)-6-Hydroxy-2-succinylcyclohexa-2,4-diene-1-carboxylate <=> 2-Succinylbenzoate. 2-Succinylbenzoate + H2O <=> (1R,6R)-6-Hydroxy-2-succinylcyclohexa-2,4-diene-1-carboxylate (R04031, EC 4.2.1.113). Catalysed by o-succinylbenzoate synthase: menC (COCOR_04512).
5) 2-Succinylbenzoate <=> 2-Succinylbenzoyl-CoA. ATP + 2-Succinylbenzoate + CoA <=> AMP + Diphosphate + 2-Succinylbenzoyl-CoA (R04030, EC 6.2.1.26). Catalysed by o-succinylbenzoate---CoA ligase: menE (COCOR_04511).
6) 2-Succinylbenzoyl-CoA <=> 1,4-Dihydroxy-2-naphthoyl-CoA. 2-Succinylbenzoyl-CoA <=> 1,4-Dihydroxy-2-naphthoyl-CoA + H2O (R07263, EC 4.1.3.36). Catalysed by naphthoate synthase: menB (COCOR_02731).
7) 1,4-Dihydroxy-2-naphthoyl-CoA <=> 1,4-Dihydroxy-2-naphthoate. Reaction R07262. No gene is listed for this step.
8) 1,4-Dihydroxy-2-naphthoate + all-trans-Polyprenyl diphosphate <=> Demethylmenaquinol. all-trans-Polyprenyl diphosphate + 1,4-Dihydroxy-2-naphthoate <=> Demethylmenaquinol + Diphosphate + CO2 (R10757, EC 2.5.1.74). Catalysed by 1,4-dihydroxy-2-naphthoate polyprenyltransferase: menA (COCOR_04513), menA1 (COCOR_04736).
9) Demethylmenaquinol <=> Menaquinol. Demethylmenaquinol + S-Adenosyl-L-methionine <=> Menaquinol + S-Adenosyl-L-homocysteine (R09736, EC 2.1.1.163). Catalysed by demethylmenaquinone methyltransferase / 2-methoxy-6-polyprenyl-1,4-benzoquinol methylase: ubiE (COCOR_04518).

## Methionine biosynthesis, aspartate => homoserine => methionine (module M00017, partly present)
1) L-Aspartate <=> 4-Phospho-L-aspartate. Reaction R00480 (ask, lysC, thrA, thrA1), as in step 1 of module M00016.
2) 4-Phospho-L-aspartate <=> L-Aspartate 4-semialdehyde. Reaction R02291 (asd, asd1), as in step 2 of module M00016.
3) L-Aspartate 4-semialdehyde <=> L-Homoserine. Reaction R01773 (hom, thrA, thrA1), as in step 3 of module M00018. Alternatively: Reaction R01775 (hom, thrA, thrA1), as in step 3 of module M00018.
4) L-Homoserine <=> O-Succinyl-L-homoserine. Succinyl-CoA + L-Homoserine <=> CoA + O-Succinyl-L-homoserine (R01777, EC 2.3.1.46). Catalysed by homoserine O-acetyltransferase/O-succinyltransferase: COCOR_01390, metX1 (COCOR_06422).
5) O-Succinyl-L-homoserine <=> L-Cystathionine. O-Succinyl-L-homoserine + L-Cysteine <=> L-Cystathionine + Succinate (R03260, EC 2.5.1.48). Catalysed by cystathionine gamma-synthase: mdeA (COCOR_01983).
6) From the product of step 3: L-Homoserine <=> O-Phospho-L-homoserine. Reaction R01771 (thrB), as in step 4 of module M00018.
7) O-Phospho-L-homoserine <=> L-Cystathionine. Reaction R13363. No gene is listed for this step.
8) L-Cystathionine <=> L-Homocysteine. Reaction R01286. No gene is listed for this step.
9) L-Homocysteine <=> L-Methionine. 5-Methyltetrahydrofolate + L-Homocysteine <=> Tetrahydrofolate + L-Methionine (R00946, EC 2.1.1.13). Catalysed by 5-methyltetrahydrofolate--homocysteine methyltransferase: metH (COCOR_01995).

## Heme biosynthesis, bacteria, glutamyl-tRNA => coproporphyrin III => heme (module M00926, partly present)
1) L-Glutamyl-tRNA(Glu) <=> (S)-4-Amino-5-oxopentanoate. Reaction R04109 (hemA), as in step 2 of module M00121.
2) (S)-4-Amino-5-oxopentanoate <=> 5-Aminolevulinate. Reaction R02272 (hemL1, hemL), as in step 3 of module M00121.
3) 5-Aminolevulinate <=> Porphobilinogen. Reaction R00036 (hemB), as in step 4 of module M00121.
4) Porphobilinogen <=> Hydroxymethylbilane. Reaction R00084 (hemC), as in step 5 of module M00121.
5) Hydroxymethylbilane <=> Uroporphyrinogen III. Reaction R03165 (hemD), as in step 6 of module M00121.
6) Uroporphyrinogen III <=> Coproporphyrinogen III. Reaction R03197 (hemE), as in step 7 of module M00121.
7) Coproporphyrinogen III <=> Coproporphyrin III. Coproporphyrinogen III + 3 Oxygen <=> Coproporphyrin III + 3 Hydrogen peroxide (R04178, EC 1.3.3.15). Catalysed by protoporphyrinogen/coproporphyrinogen III oxidase: hemG.
8) Coproporphyrin III <=> Fe-coproporphyrin III. Fe-coproporphyrin III + 2 H+ <=> Coproporphyrin III + Fe2+ (R11329, EC 4.99.1.9). Catalysed by protoporphyrin/coproporphyrin ferrochelatase: hemH.
9) Fe-coproporphyrin III <=> Heme. Reaction R11522. No gene is listed for this step.

## NAD biosynthesis, tryptophan => quinolinate => NAD (module M00912, partly present)
1) L-Tryptophan <=> L-Formylkynurenine. L-Tryptophan + Oxygen <=> L-Formylkynurenine (R00678, EC 1.13.11.11). Catalysed by tryptophan 2,3-dioxygenase: kynA1 (COCOR_07991).
2) L-Formylkynurenine <=> L-Kynurenine. Reaction R01959. No gene is listed for this step.
3) L-Kynurenine <=> 3-Hydroxy-L-kynurenine. L-Kynurenine + Oxygen + NADPH + H+ <=> 3-Hydroxy-L-kynurenine + NADP+ + H2O (R01960, EC 1.14.13.9). Catalysed by kynurenine 3-monooxygenase: kmo (COCOR_00866).
4) 3-Hydroxy-L-kynurenine <=> 3-Hydroxyanthranilate. 3-Hydroxy-L-kynurenine + H2O <=> 3-Hydroxyanthranilate + L-Alanine (R02668, EC 3.7.1.3). Catalysed by kynureninase: kynU (COCOR_00867).
5) 3-Hydroxyanthranilate <=> 2-Amino-3-carboxymuconate semialdehyde. 3-Hydroxyanthranilate + Oxygen <=> 2-Amino-3-carboxymuconate semialdehyde (R02665, EC 1.13.11.6). Catalysed by 3-hydroxyanthranilate 3,4-dioxygenase: COCOR_00869.
6) 2-Amino-3-carboxymuconate semialdehyde <=> Quinolinate. Quinolinate + H2O <=> 2-Amino-3-carboxymuconate semialdehyde (R04293). Non-enzymatic.
7) Quinolinate <=> Nicotinate D-ribonucleotide. Reaction R03348 (nadC), as in step 3 of module M00115.
8) Nicotinate D-ribonucleotide <=> Deamino-NAD+. Reaction R03005 (nadD), as in step 4 of module M00115.
9) Deamino-NAD+ <=> NAD+. Reaction R00189 (nadE), as in step 5 of module M00115. Alternatively: Reaction R00257 (nadE1), as in step 5 of module M00115.

## Photorespiration (module M00532, partly present)
1) D-Ribulose 1,5-bisphosphate <=> 2-Phosphoglycolate + 3-Phospho-D-glycerate. Reaction R03140. No gene is listed for this step.
2) 2-Phosphoglycolate <=> Glycolate. 2-Phosphoglycolate + H2O <=> Glycolate + Orthophosphate (R01334, EC 3.1.3.18). Catalysed by phosphoglycolate phosphatase: gph2 (COCOR_00572), cbbZ (COCOR_02265), gph1 (COCOR_04986), gph (COCOR_07437).
3) Glycolate + Oxygen <=> Glyoxylate + Hydrogen peroxide (R00475, EC 1.1.3.15). Catalysed by glycolate dehydrogenase FAD-linked subunit: glcD1 (COCOR_03497), glcD (COCOR_05120).
4) Hydrogen peroxide => Oxygen. 2 Hydrogen peroxide <=> Oxygen + 2 H2O (R00009, EC 1.11.1.6). Catalysed by catalase: katE (COCOR_01058), katB (COCOR_03524), katA (COCOR_06739).
5) From the product of step 3: Glyoxylate + L-Glutamate <=> 2-Oxoglutarate + Glycine. Glycine + 2-Oxoglutarate <=> Glyoxylate + L-Glutamate (R00372, EC 2.6.1.44, 2.6.1.-). Catalysed by alanine-glyoxylate transaminase / serine-glyoxylate transaminase / serine-pyruvate transaminase: COCOR_07788; 2-aminoadipate transaminase: lysN (COCOR_07829).
Alternative to step 5: Glyoxylate <=> Glycine. L-Alanine + Glyoxylate <=> Pyruvate + Glycine (R00369, EC 2.6.1.44, 2.6.1.-). Catalysed by alanine-glyoxylate transaminase / serine-glyoxylate transaminase / serine-pyruvate transaminase: COCOR_07788; 2-aminoadipate transaminase: lysN.
6) Glycine <=> L-Serine. Reaction R00945 (glyA), as in step 1 of module M00140.
7) L-Serine + Glyoxylate <=> Hydroxypyruvate + Glycine (R00588, EC 2.6.1.45). Catalysed by alanine-glyoxylate transaminase / serine-glyoxylate transaminase / serine-pyruvate transaminase: COCOR_07788.
8) Hydroxypyruvate <=> D-Glycerate. Reaction R01388 or R01392. No gene is listed for this step.
9) D-Glycerate <=> 3-Phospho-D-glycerate. Reaction R01514. No gene is listed for this step.
10) From the product of step 7: Glycine <=> Ammonia. Reaction R01221 (gcvP, lpdA, gcvT, gcvH), as in step 4 of module M00621.

## Shikimate pathway, phosphoenolpyruvate + erythrose-4P => chorismate (module M00022, partly present)
1) Phosphoenolpyruvate + D-Erythrose 4-phosphate <=> 2-Dehydro-3-deoxy-D-arabino-heptonate 7-phosphate. Phosphoenolpyruvate + D-Erythrose 4-phosphate + H2O <=> 2-Dehydro-3-deoxy-D-arabino-heptonate 7-phosphate + Orthophosphate (R01826, EC 2.5.1.54). Catalysed by 3-deoxy-7-phosphoheptulonate synthase: aroH (COCOR_04378); 3-deoxy-7-phosphoheptulonate synthase: aroF (COCOR_02967), aroF1 (COCOR_04517), aroF2 (COCOR_06590).
2) 2-Dehydro-3-deoxy-D-arabino-heptonate 7-phosphate <=> 3-Dehydroquinate. 2-Dehydro-3-deoxy-D-arabino-heptonate 7-phosphate <=> 3-Dehydroquinate + Orthophosphate (R03083, EC 4.2.3.4). Catalysed by 3-dehydroquinate synthase: aroB (COCOR_04522).
3) 3-Dehydroquinate <=> 3-Dehydroshikimate. 3-Dehydroquinate <=> 3-Dehydroshikimate + H2O (R03084, EC 4.2.1.10). Catalysed by 3-dehydroquinate dehydratase II: aroQ (COCOR_01302).
4) 3-Dehydroshikimate <=> Shikimate. Reaction R02413. No gene is listed for this step.
5) Shikimate <=> Shikimate 3-phosphate. ATP + Shikimate <=> ADP + Shikimate 3-phosphate (R02412, EC 2.7.1.71). Catalysed by shikimate kinase: COCOR_04519.
6) Shikimate 3-phosphate <=> 5-O-(1-Carboxyvinyl)-3-phosphoshikimate. Phosphoenolpyruvate + Shikimate 3-phosphate <=> Orthophosphate + 5-O-(1-Carboxyvinyl)-3-phosphoshikimate (R03460, EC 2.5.1.19). Catalysed by 3-phosphoshikimate 1-carboxyvinyltransferase: aroA (COCOR_04523).
7) 5-O-(1-Carboxyvinyl)-3-phosphoshikimate <=> Chorismate. 5-O-(1-Carboxyvinyl)-3-phosphoshikimate <=> Chorismate + Orthophosphate (R01714, EC 4.2.3.5). Catalysed by chorismate synthase: aroC (COCOR_04521).

## De novo pyrimidine biosynthesis, glutamine (+ PRPP) => UMP (module M00051, partly present)
1) L-Glutamine <=> Carbamoyl phosphate. 2 ATP + L-Glutamine + HCO3- + H2O <=> 2 ADP + Orthophosphate + L-Glutamate + Carbamoyl phosphate (R00575, EC 6.3.5.5). Catalysed by carbamoyl-phosphate synthase large subunit: carB (COCOR_03257); carbamoyl-phosphate synthase small subunit: carA (COCOR_04530).
2) Carbamoyl phosphate <=> N-Carbamoyl-L-aspartate. Carbamoyl phosphate + L-Aspartate <=> Orthophosphate + N-Carbamoyl-L-aspartate (R01397, EC 2.1.3.2). Catalysed by aspartate carbamoyltransferase catalytic subunit: pyrB (COCOR_04532).
3) N-Carbamoyl-L-aspartate <=> (S)-Dihydroorotate. (S)-Dihydroorotate + H2O <=> N-Carbamoyl-L-aspartate (R01993, EC 3.5.2.3). Catalysed by dihydroorotase: pyrC (COCOR_04531).
4) (S)-Dihydroorotate <=> Orotate. (S)-Dihydroorotate + Quinone <=> Orotate + Hydroquinone (R01868, EC 1.3.5.2). Catalysed by dihydroorotate dehydrogenase: pyrD (COCOR_05021).
5) Orotate + 5-Phospho-alpha-D-ribose 1-diphosphate <=> Orotidine 5'-phosphate. Orotidine 5'-phosphate + Diphosphate <=> Orotate + 5-Phospho-alpha-D-ribose 1-diphosphate (R01870, EC 2.4.2.10). Catalysed by orotate phosphoribosyltransferase: pyrE (COCOR_04837).
6) Orotidine 5'-phosphate <=> UMP. Orotidine 5'-phosphate <=> UMP + CO2 (R00965, EC 4.1.1.23). Catalysed by orotidine-5'-phosphate decarboxylase: pyrF (COCOR_06455).

## Leucine degradation, leucine => acetoacetate + acetyl-CoA (module M00036, partly present)
1) L-Leucine <=> 4-Methyl-2-oxopentanoate. L-Leucine + 2-Oxoglutarate <=> 4-Methyl-2-oxopentanoate + L-Glutamate (R01090, EC 2.6.1.42). Catalysed by branched-chain amino acid aminotransferase: ilvE.
2) 4-Methyl-2-oxopentanoate + Enzyme N6-(lipoyl)lysine => [Dihydrolipoyllysine-residue (2-methylpropanoyl)transferase] S-(3-methylbutanoyl)dihydrolipoyllysine. 4-Methyl-2-oxopentanoate + Thiamin diphosphate <=> 3-Methyl-1-hydroxybutyl-ThPP + CO2 (R07601, EC 1.2.4.4). Catalysed by 2-oxoisovalerate dehydrogenase E1 component subunit alpha: bfmBAA (COCOR_04759); 2-oxoisovalerate dehydrogenase E1 component subunit beta: bkdA2 (COCOR_04760). Then: 3-Methyl-1-hydroxybutyl-ThPP + Enzyme N6-(lipoyl)lysine <=> [Dihydrolipoyllysine-residue (2-methylpropanoyl)transferase] S-(3-methylbutanoyl)dihydrolipoyllysine + Thiamin diphosphate (R07602, EC 1.2.4.4). Catalysed by 2-oxoisovalerate dehydrogenase E1 component subunit alpha: bfmBAA; 2-oxoisovalerate dehydrogenase E1 component subunit beta: bkdA2.
3) [Dihydrolipoyllysine-residue (2-methylpropanoyl)transferase] S-(3-methylbutanoyl)dihydrolipoyllysine <=> 3-Methylbutanoyl-CoA + Enzyme N6-(dihydrolipoyl)lysine. Reaction R04097. No gene is listed for this step.
4) Enzyme N6-(dihydrolipoyl)lysine <=> Enzyme N6-(lipoyl)lysine. Reaction R07618 (lpdA), as in step 6 of module M00009.
5) From the product of step 3: 3-Methylbutanoyl-CoA <=> 3-Methylcrotonyl-CoA. 3-Methylbutanoyl-CoA + FAD <=> 3-Methylcrotonyl-CoA + FADH2 (R04095, EC 1.3.8.7). Catalysed by acyl-CoA dehydrogenase: bbsG, bbsG1, mmgC1, yngJ3, COCOR_05691, COCOR_06468.
6) 3-Methylcrotonyl-CoA <=> 3-Methylglutaconyl-CoA. Reaction R04138. No gene is listed for this step.
7) 3-Methylglutaconyl-CoA <=> (S)-3-Hydroxy-3-methylglutaryl-CoA. Reaction R02085. No gene is listed for this step.
8) (S)-3-Hydroxy-3-methylglutaryl-CoA <=> Acetoacetate. (S)-3-Hydroxy-3-methylglutaryl-CoA <=> Acetyl-CoA + Acetoacetate (R01360, EC 4.1.3.4). Catalysed by hydroxymethylglutaryl-CoA lyase: mvaB (COCOR_04250).

## Tryptophan metabolism, tryptophan => kynurenine => 2-aminomuconate (module M00038, partly present)
1) L-Tryptophan <=> L-Formylkynurenine. Reaction R00678 (kynA1), as in step 1 of module M00912.
2) L-Formylkynurenine <=> L-Kynurenine. Reaction R01959. No gene is listed for this step.
3) L-Kynurenine <=> 3-Hydroxy-L-kynurenine. Reaction R01960 (kmo), as in step 3 of module M00912.
4) 3-Hydroxy-L-kynurenine <=> 3-Hydroxyanthranilate. Reaction R02668 (kynU), as in step 4 of module M00912.
5) 3-Hydroxyanthranilate <=> 2-Amino-3-carboxymuconate semialdehyde. Reaction R02665 (COCOR_00869), as in step 5 of module M00912.
6) 2-Amino-3-carboxymuconate semialdehyde <=> 2-Aminomuconate semialdehyde. 2-Amino-3-carboxymuconate semialdehyde <=> 2-Aminomuconate semialdehyde + CO2 (R04323, EC 4.1.1.45). Catalysed by aminocarboxymuconate-semialdehyde decarboxylase: COCOR_00868.
7) 2-Aminomuconate semialdehyde <=> 2-Aminomuconate. 2-Aminomuconate semialdehyde + NAD+ + H2O <=> 2-Aminomuconate + H+ + NADH (R03889, EC 1.2.1.32). Catalysed by aminomuconate-semialdehyde/2-hydroxymuconate-6-semialdehyde dehydrogenase: amnC (COCOR_00871).

## C5 isoprenoid biosynthesis, mevalonate pathway (module M00095, partly present)
1) Acetyl-CoA <=> Acetoacetyl-CoA. Reaction R00238 (fadA, fadA1, pcaF, COCOR_06717, fadI, fadA2), as in step 28 of module M00087.
2) Acetoacetyl-CoA + Acetyl-CoA <=> (S)-3-Hydroxy-3-methylglutaryl-CoA. (S)-3-Hydroxy-3-methylglutaryl-CoA + CoA <=> Acetyl-CoA + H2O + Acetoacetyl-CoA (R01978, EC 2.3.3.10). Catalysed by hydroxymethylglutaryl-CoA synthase: mvaS (COCOR_03604).
3) (S)-3-Hydroxy-3-methylglutaryl-CoA <=> (R)-Mevalonate. Reaction R02082. No gene is listed for this step.
4) (R)-Mevalonate <=> (R)-5-Phosphomevalonate. ATP + (R)-Mevalonate <=> ADP + (R)-5-Phosphomevalonate (R02245, EC 2.7.1.36). Catalysed by mevalonate kinase: mvk (COCOR_02447).
5) (R)-5-Phosphomevalonate <=> (R)-5-Diphosphomevalonate. ATP + (R)-5-Phosphomevalonate <=> ADP + (R)-5-Diphosphomevalonate (R03245, EC 2.7.4.2). Catalysed by phosphomevalonate kinase: COCOR_02449.
6) (R)-5-Diphosphomevalonate <=> Isopentenyl diphosphate. ATP + (R)-5-Diphosphomevalonate <=> ADP + Orthophosphate + Isopentenyl diphosphate + CO2 (R01121, EC 4.1.1.33). Catalysed by diphosphomevalonate decarboxylase: mvaD (COCOR_02448).
7) Isopentenyl diphosphate <=> Dimethylallyl diphosphate (R01123, EC 5.3.3.2). Catalysed by isopentenyl-diphosphate Delta-isomerase: fni (COCOR_02445).

## Purine degradation, xanthine => urea (module M00546, partly present)
1) Xanthine <=> Urate. Xanthine + NAD+ + H2O <=> Urate + NADH + H+ (R02103, EC 1.17.1.4). Catalysed by xanthine dehydrogenase large subunit: mop (COCOR_05728).
